One subsystem of Slividans (jrvalverde/adyn), a genome-scale metabolic model of Streptomyces coelicolor A3(2): 10 reactions and 25 genes.

1. fumarase, EC 4.2.1.2
   H2O + Fumarate ⇌ L-Malate  (cytoplasm)
   Genes: SCO5042 or SCO5044

2. malate dehydrogenase, EC 1.1.1.37
   Nicotinamide adenine dinucleotide + L-Malate ⇌ H+ + Nicotinamide adenine dinucleotide - reduced + Oxaloacetate  (cytoplasm)
   Genes: SCO4827

3. citrate synthase, EC 2.3.3.1
   H2O + Acetyl-CoA + Oxaloacetate → Coenzyme A + H+ + Citrate  (cytoplasm)
   Genes: SCO2736 or SCO4388 or SCO5832

4. aconitase (half-reaction A, Citrate hydro-lyase), EC 4.2.1.3
   Citrate ⇌ H2O + cis-Aconitate  (cytoplasm)
   Genes: SCO5999

5. aconitase (half-reaction B, Isocitrate hydro-lyase), EC 4.2.1.3
   H2O + cis-Aconitate ⇌ Isocitrate  (cytoplasm)
   Genes: SCO5999

6. isocitrate dehydrogenase (NADP), EC 1.1.1.42
   Nicotinamide adenine dinucleotide phosphate + Isocitrate ⇌ Nicotinamide adenine dinucleotide phosphate - reduced + CO2 + 2-Oxoglutarate  (cytoplasm)
   Genes: SCO7000

7. 2-Oxogluterate dehydrogenase, EC 1.2.1.52, 1.2.4.2, 1.8.1.4
   Coenzyme A + Nicotinamide adenine dinucleotide + 2-Oxoglutarate → Nicotinamide adenine dinucleotide - reduced + CO2 + Succinyl-CoA  (cytoplasm)
   Genes: SCO5281 and (SCO2181 or SCO7123) and (SCO0884 or SCO2180 or SCO4919)

8. succinyl-CoA synthetase (ADP-forming), EC 6.2.1.5
   Coenzyme A + ATP + Succinate ⇌ Succinyl-CoA + ADP + Phosphate  (cytoplasm)
   Genes: (SCO4808 and SCO4809) or (SCO6585 and SCO6586)

9. 2-Oxogluterate dehydrogenase (NADP via ferredoxin)
   Coenzyme A + Nicotinamide adenine dinucleotide phosphate + 2-Oxoglutarate → Nicotinamide adenine dinucleotide phosphate - reduced + CO2 + Succinyl-CoA  (cytoplasm)
   Genes: ((SCO4594 and SCO4595) or (SCO6269 and SCO6270)) and SCO0681

10. Citrate lyase, EC 4.1.3.6
   Citrate → Oxaloacetate + Acetate  (cytoplasm)
   Genes: SCO2033 or SCO6471

Genes: SCO5999, SCO5281, SCO2181, SCO7123, SCO0884, SCO2180, SCO4919, SCO4594, SCO4595, SCO6269, SCO6270, SCO0681, SCO2033, SCO6471, SCO2736, SCO4388, SCO5832, SCO5042, SCO5044, SCO7000, SCO4827, SCO4808, SCO4809, SCO6585, SCO6586

Subsystem: Citric Acid Cycle